Cardiolipin Biosynthesis CL(i-12:0/i-22:0/i-15:0/i-14:0) (SMP0054463, PW055371)

Organism: Homo sapiens
Category: Disease

Summary:
Cardiolipin (CL) is an important component of the inner mitochondrial membrane where it constitutes about 20% of the total lipid composition. It is essential for the optimal function of numerous enzymes that are involved in mitochondrial energy metabolism. (Wikipedia) Cardiolipin biosynthesis occurs mainly in the mitochondria, but there also exists an alternative synthesis route for CDP-diacylglycerol that takes place in the endoplasmic reticulum. This second route may supplement this pathway. All membrane-localized enzymes are coloured dark green in the image. First, dihydroxyacetone phosphate (or glycerone phosphate) from glycolysis is used by the cytosolic enzyme glycerol-3-phosphate dehydrogenase [NAD(+)] to synthesize sn-glycerol 3-phosphate. Second, the mitochondrial outer membrane enzyme glycerol-3-phosphate acyltransferase esterifies an acyl-group to the sn-1 position of sn-glycerol 3-phosphate to form 1-acyl-sn-glycerol 3-phosphate (lysophosphatidic acid or LPA). Third, the enzyme 1-acyl-sn-glycerol-3-phosphate acyltransferase converts LPA into phosphatidic acid (PA or 1,2-diacyl-sn-glycerol 3-phosphate) by esterifying an acyl-group to the sn-2 position of the glycerol backbone. PA is then transferred to the inner mitochondrial membrane to continue cardiolipin synthesis. Fourth, magnesium-dependent phosphatidate cytidylyltransferase catalyzes the conversion of PA into CDP-diacylglycerol. Fifth, CDP-diacylglycerol--glycerol-3-phosphate 3-phosphatidyltransferase synthesizes phosphatidylglycerophosphate (PGP). Sixth, phosphatidylglycerophosphatase and protein-tyrosine phosphatase dephosphorylates PGP to form phosphatidylglycerol (PG). Last, cardiolipin synthase catalyzes the synthesis of cardiolipin by transferring a phosphatidyl group from a second CDP-diacylglycerol to PG. It requires a divalent metal cation cofactor. Newly synthesized cardiolipins undergo remodeling, a process carried out by the enzyme tafazzin. A mutated tafazzin gene disrupts this post-synthetic remodeling and causes Barth syndrome (BTHS), an X-linked human disease (PMID: 16973164). BTHS patients seem to lack acyl specificity and consequently, many potential cardiolipin species can exist (PMID: 16226238).

Proteins:
Phosphatidate cytidylyltransferase 2 (CDS2, O95674); Cardiolipin synthase (CRLS1, Q9UJA2); CDP-diacylglycerol--glycerol-3-phosphate 3-phosphatidyltransferase, mitochondrial (PGS1, Q32NB8); Glycerol-3-phosphate acyltransferase 1, mitochondrial (GPAM, Q9HCL2); Glycerol-3-phosphate dehydrogenase [NAD(+)], cytoplasmic (GPD1, P21695); Phosphatidylglycerophosphatase and protein-tyrosine phosphatase 1 (PTPMT1, Q8WUK0); 1-acyl-sn-glycerol-3-phosphate acyltransferase epsilon (AGPAT5, Q9NUQ2)

Metabolites:
CDP-DG(i-12:0/i-22:0); CDP-DG(i-15:0/i-14:0); CL(i-12:0/i-22:0/i-15:0/i-14:0); Coenzyme A; Cytidine monophosphate; Cytidine triphosphate; Dihydroxyacetone phosphate; Glycerol 3-phosphate; Hydrogen Ion; Isodocosanoyl-CoA; Isododecanoyl-CoA; LPA(i-12:0/0:0); NAD; NADH; PA(i-12:0/i-22:0); PG(i-12:0/i-22:0); PGP(i-12:0/i-22:0); Phosphate; Pyrophosphate; Water

Reactions:
1. NADH + Dihydroxyacetone phosphate + Hydrogen Ion => NAD + Glycerol 3-phosphate; catalyst: Glycerol-3-phosphate dehydrogenase [NAD(+)], cytoplasmic (GPD1)
2. Isododecanoyl-CoA + Glycerol 3-phosphate => Coenzyme A + LPA(i-12:0/0:0); catalyst: Glycerol-3-phosphate acyltransferase 1, mitochondrial (GPAM)
3. LPA(i-12:0/0:0) + Isodocosanoyl-CoA => Coenzyme A + PA(i-12:0/i-22:0); catalyst: 1-acyl-sn-glycerol-3-phosphate acyltransferase epsilon (AGPAT5)
4. PA(i-12:0/i-22:0) + Cytidine triphosphate => CDP-DG(i-12:0/i-22:0) + Pyrophosphate; catalyst: Phosphatidate cytidylyltransferase 2 (CDS2); EC 2.7.7.41
5. CDP-DG(i-12:0/i-22:0) + Glycerol 3-phosphate => Cytidine monophosphate + PGP(i-12:0/i-22:0); catalyst: CDP-diacylglycerol--glycerol-3-phosphate 3-phosphatidyltransferase, mitochondrial (PGS1); EC 2.7.8.5
6. Water + PGP(i-12:0/i-22:0) => PG(i-12:0/i-22:0) + Phosphate; catalyst: Phosphatidylglycerophosphatase and protein-tyrosine phosphatase 1 (PTPMT1)
7. PG(i-12:0/i-22:0) + CDP-DG(i-15:0/i-14:0) => Cytidine monophosphate + CL(i-12:0/i-22:0/i-15:0/i-14:0); catalyst: Cardiolipin synthase (CRLS1)

Linked pathways:
Glycolysis via Dihydroxyacetone phosphate

References:
PMID 16678169, PMID 21173190, PMID 22409430, PMID 18238778, PMID 16460752, PMID 24549054, PMID 7772607, PMID 14702039, PMID 17974005